One subsystem of LPL_RA8 (Devlin-Moyer/macaw), a genome-scale metabolic model of Lactiplantibacillus plantarum WCFS1: 4 reactions and 3 genes.

- (-)CH2H4folate + NADP+ <-> 5-10-METHENYL-THF-GLU-N + NADPH in the system. 5,10-methylenetetrahydrofolate:NADP+ oxidoreductase;methylenetetrahydrofolate dehydrogenase;NADP-dependent methylenetetrahydrofolate dehydrogenase;NADP-dependent methylene tetrahydrofolate dehydrogenase;NADP+-dependent methylenetetrahydrofolate dehydrogenase (EC 1.5.1.5), encoded by lp_1599.
- 5-10-METHENYL-THF-GLU-N + H2O <-> FORMYL-THF-GLU-N + H+ in the system. 5,10-methenyl-tetrahydropteroyl-[gamma-Glu] 5-hydrolase (decyclizing);methenyl tetrahydrofolate cyclohydrolase;5,10-methenyltetrahydrofolate 5-hydrolase (decyclizing);methenyltetrahydrofolate cyclohydrolase (EC 3.5.4.9), encoded by lp_1599.
- ATP + formate + H4PteGlun -> ADP + FORMYL-THF-GLU-N + phosphate in the system. formate:tetrahydropteroylpolyglutamate ligase;formyltetrahydrofolate synthetase;formate--tetrahydrofolate ligase;formate:tetrahydrofolate ligase;formate-tetrahydrofolate ligase (EC 6.3.4.3), encoded by lp_1779.
- (-)CH2H4folate + NADH + H+ -> 5-METHYL-THF-GLU-N + NAD+ in the system. 5,10-methylenetetrahydrofolate reductase;methylene tetrahydrofolate reductase (EC 1.5.1.20), encoded by lp_1374.

Subsystem: reductive acetyl coenzyme A pathway I (homoacetogenic bacteria)